Thiamine metabolism in Rhodobacter capsulatus SB 1003
Subsystem of KBase model GCF_000021865.1, a genome-scale metabolic model of Rhodobacter capsulatus SB 1003. It holds 7 reactions and 5 genes.
The model file names no subsystems; reactions are grouped by the subsystem or pathway that their identifiers have in BiGG, VMH, KEGG or MetaCyc, so a group may be only a fragment of its pathway.

1. ATP:4-amino-5-hydroxymethyl-2-methylpyrimidine 5-phosphotransferase, EC 2.7.1.49
   ATP + Toxopyrimidine ⇌ ADP + H+ + 4-Amino-5-phosphomethyl-2-methylpyrimidine  (cytosol)
   Genes: thiD
   KEGG R03471

2. ATP:4-amino-2-methyl-5-phosphomethylpyrimidine phosphotransferase, EC 2.7.4.7
   ATP + H+ + 4-Amino-5-phosphomethyl-2-methylpyrimidine ⇌ ADP + 4-Amino-2-methyl-5-diphosphomethylpyrimidine  (cytosol)
   Genes: thiD
   KEGG R04509

3. 2-methyl-4-amino-5-hydroxymethylpyrimidine-diphosphate:4-methyl-5-(2-phosphoethyl)-thiazole 2-methyl-4-aminopyridine-5-methenyltransferase, EC 2.5.1.3
   4-Methyl-5--2-phosphoethyl-thiazole + 4-Amino-2-methyl-5-diphosphomethylpyrimidine ⇌ PPi + Thiamine phosphate  (cytosol)
   Genes: thiE
   KEGG R03223

4. ATP:thiamin-phosphate phosphotransferase, EC 2.7.4.16
   ATP + H+ + Thiamine phosphate → ADP + TPP  (cytosol)
   KEGG R00617

5. ATP:thiamine diphosphotransferase, EC 2.7.6.2
   ATP + Thiamin ⇌ AMP + TPP + H+  (cytosol)
   Genes: RCAP_RS03785
   KEGG R00619

6. 1-Deoxy-D-xylulose-5-phosphate pyruvate-lyase (carboxylating), EC 2.2.1.7
   Pyruvate + H+ + Glyceraldehyde3-phosphate → CO2 + 1-deoxy-D-xylulose5-phosphate  (cytosol)
   Genes: dxs and dxs
   KEGG R05636

7. ATP:4-methyl-5-(2-hydroxyethyl)-thiazole 2-phosphotransferase, EC 2.7.1.50
   ATP + 4-Methyl-5--2-hydroxyethyl-thiazole ⇌ ADP + H+ + 4-Methyl-5--2-phosphoethyl-thiazole  (cytosol)
   Genes: thiM
   KEGG R04448

Genes: thiE, thiD, RCAP_RS03785, dxs, thiM